# Carbapenem biosynthesis - Bacillus velezensis UCMB5033
KEGG pathway bama00332
Organism: Bacillus velezensis UCMB5033 (Prokaryotes > Bacteria > Bacilli > Bacillus)
Genes are placed on KEGG's reference pathway by orthology. The organism may not use every step.
Class: Metabolism > Biosynthesis of other secondary metabolites

## Reactions
* L-Glutamate => L-Glutamyl 5-phosphate. ATP + L-Glutamate <=> ADP + L-Glutamyl 5-phosphate (R00239, EC 2.7.2.11). Catalysed by glutamate 5-kinase: proB (RBAU_1271), proJ (RBAU_1835).
* L-Glutamyl 5-phosphate => L-Glutamate 5-semialdehyde. L-Glutamate 5-semialdehyde + Orthophosphate + NADP+ <=> L-Glutamyl 5-phosphate + NADPH + H+ (R03313, EC 1.2.1.41). Catalysed by glutamate-5-semialdehyde dehydrogenase: proA (RBAU_1272).
